A KEGG organism pathway
Organism: Gordonia sp. 135 (Prokaryotes > Bacteria > Actinomycetota > Gordonia)
Genes are placed on KEGG's reference pathway by orthology. The organism may not use every step.
Only part of this genome's gene assignments is listed here.

[Reaction sequence 1]
Step 1: Sulfate <=> Adenylyl sulfate. ATP + Sulfate <=> Diphosphate + Adenylyl sulfate (R00529, EC 2.7.7.4). Catalysed by bifunctional enzyme CysN/CysC: cysC (GKZ92_04040); sulfate adenylyltransferase subunit 1: GKZ92_15400; sulfate adenylyltransferase subunit 2: cysD (GKZ92_04035), cysD (GKZ92_15395).
Step 2: Adenylyl sulfate => 3'-Phosphoadenylyl sulfate. ATP + Adenylyl sulfate <=> ADP + 3'-Phosphoadenylyl sulfate (R00509, EC 2.7.1.25). Catalysed by bifunctional enzyme CysN/CysC: cysC.
Step 3: 3'-Phosphoadenylyl sulfate => Sulfite. Thioredoxin + 3'-Phosphoadenylyl sulfate <=> Thioredoxin disulfide + Sulfite + Adenosine 3',5'-bisphosphate (R02021, EC 1.8.4.8). Catalysed by phosphoadenosine phosphosulfate reductase: GKZ92_15390.
Step 4: Sulfite <=> Hydrogen sulfide. Hydrogen sulfide + 3 NADP+ + 3 H2O <=> Sulfite + 3 NADPH + 3 H+ (R00858, EC 1.8.1.2). Catalysed by sulfite reductase (NADPH) flavoprotein alpha-component: GKZ92_06770, GKZ92_08945. Alternatively: Hydrogen sulfide + 6 Oxidized ferredoxin + 3 H2O <=> Sulfite + 6 Reduced ferredoxin + 6 H+ (R00859, EC 1.8.7.1). Catalysed by sulfite reductase (ferredoxin): GKZ92_15385.

[Reaction sequence 2]
Step 1: L-Serine => O-Acetyl-L-serine. L-Serine + Acetyl-CoA <=> O-Acetyl-L-serine + CoA (R00586, EC 2.3.1.30). Catalysed by serine O-acetyltransferase: GKZ92_05395.
Step 2: O-Acetyl-L-serine + Hydrogen sulfide => L-Cysteine. O-Acetyl-L-serine + Hydrogen sulfide <=> L-Cysteine + Acetate (R00897, EC 2.5.1.47). Catalysed by cysteine synthase: GKZ92_04620.

[Further reactions]
3'-Phosphoadenylyl sulfate => Adenylyl sulfate. 3'-Phosphoadenylyl sulfate + H2O <=> Adenylyl sulfate + Orthophosphate (R00508, EC 3.1.3.7). Catalysed by 3'(2'), 5'-bisphosphate nucleotidase: GKZ92_04045, GKZ92_06380; bifunctional oligoribonuclease and PAP phosphatase NrnA: GKZ92_13385.
O-Succinyl-L-homoserine + Hydrogen sulfide => Succinate + L-Homocysteine. O-Succinyl-L-homoserine + Hydrogen sulfide <=> L-Homocysteine + Succinate (R01288, EC 2.5.1.48, 2.5.1.-). Catalysed by cystathionine gamma-synthase: GKZ92_07630; O-succinylhomoserine sulfhydrylase: GKZ92_19140.
Hydrogen sulfide => Polysulfide. n Hydrogen sulfide + n Quinone <=> Polysulfide + n Hydroquinone (R10152, EC 1.8.5.4). Catalysed by sulfide:quinone oxidoreductase: GKZ92_16740.
Methanethiol => Dimethyl sulfide. S-Adenosyl-L-methionine + Methanethiol <=> S-Adenosyl-L-homocysteine + Dimethyl sulfide (R11546, EC 2.1.1.334). Catalysed by methanethiol S-methyltransferase: GKZ92_15500.
Thiosulfate => Sulfite. Thiosulfate + Cyanide ion <=> Sulfite + Thiocyanate (R01931, EC 2.8.1.1). Catalysed by thiosulfate/3-mercaptopyruvate sulfurtransferase: GKZ92_08595, GKZ92_12835, GKZ92_18705, GKZ92_20545.
L-Homoserine => O-Succinyl-L-homoserine. Succinyl-CoA + L-Homoserine <=> CoA + O-Succinyl-L-homoserine (R01777, EC 2.3.1.46). Catalysed by homoserine O-acetyltransferase/O-succinyltransferase: GKZ92_08185.
Taurine => Sulfite. Taurine + 2-Oxoglutarate + Oxygen <=> Sulfite + Aminoacetaldehyde + Succinate + CO2 (R05320, EC 1.14.11.17). Catalysed by taurine dioxygenase: GKZ92_06655.
Alkanesulfonate => Sulfite. Alkanesulfonate + Reduced FMN + Oxygen <=> Aldehyde + FMN + Sulfite + H2O (R07210, EC 1.14.14.5). Catalysed by FMN reductase: GKZ92_21935; alkanesulfonate monooxygenase: GKZ92_07440.
Dimethyl sulfone => Methanesulfonic acid. Dimethyl sulfone + 2 Reduced FMN + 2 Oxygen <=> Methanesulfonic acid + Formaldehyde + 2 FMN + 2 H2O (R10203, EC 1.14.14.35). Catalysed by dimethylsulfone monooxygenase: sfnG (GKZ92_07445).
Methanesulfonic acid => Sulfite. Methanesulfonic acid + Reduced FMN + Oxygen <=> FMN + Sulfite + H2O + Formaldehyde (R10206, EC 1.14.14.34, 1.14.14.5). Catalysed by FMN reductase: GKZ92_21935; alkanesulfonate monooxygenase: GKZ92_07440.

[Other genes on the map]
cysA (GKZ92_15420): sulfate ABC transporter ATP-binding protein [K02045; EC 7.3.2.3]
cysT (GKZ92_15430): sulfate/thiosulfate transport system permease protein [K02046]
cysW (GKZ92_15425): sulfate/thiosulfate transport system permease protein [K02047]

The pathway described above: Sulfur metabolism - Gordonia sp. 135
KEGG pathway god00920
Class: Metabolism > Energy metabolism

[Modules complete in this genome]
Cysteine biosynthesis, serine => cysteine (M00021)
Assimilatory sulfate reduction, sulfate => H2S (M00176)
